A KEGG organism pathway
Organism: Mesomycoplasma hyorhinis MCLD (Prokaryotes > Bacteria > Mycoplasmatota > Mesomycoplasma)
The steps and any description are KEGG's general ones. This genome's genes are matched to them by orthology.

## Genes
SRH_01535: DNA ligase (NAD+) [K01972; EC 6.5.1.2]
SRH_00770: replicative DNA helicase [K02314; EC 5.6.2.3]
SRH_03890: DNA primase [K02316; EC 2.7.7.101]
dnaE (SRH_03425): DNA polymerase III subunit alpha [K02337; EC 2.7.7.7]
SRH_02170: DNA polymerase III subunit beta [K02338; EC 2.7.7.7]
SRH_01865: DNA polymerase III subunit delta [K02340; EC 2.7.7.7]
SRH_01565: DNA polymerase III subunit delta' [K02341; EC 2.7.7.7]
SRH_01585: DNA polymerase III subunit gamma/tau [K02343; EC 2.7.7.7]
SRH_03210: single-strand DNA-binding protein [K03111]
SRH_03695: ribonuclease HII [K03470; EC 3.1.26.4]
polC (SRH_02745): DNA polymerase III subunit alpha, Gram-positive type [K03763; EC 2.7.7.7]

Name of this pathway: DNA replication - Mesomycoplasma hyorhinis MCLD
KEGG pathway mhm03030
Class: Genetic Information Processing > Replication and repair

A complex network of interacting proteins and enzymes is required for DNA replication. Generally, DNA replication follows a multistep enzymatic pathway. At the DNA replication fork, a DNA helicase (DnaB or MCM complex) precedes the DNA synthetic machinery and unwinds the duplex parental DNA in cooperation with the SSB or RPA. On the leading strand, replication occurs continuously in a 5 to 3 direction, whereas on the lagging strand, DNA replication occurs discontinuously by synthesis and joining of short Okazaki fragments. In prokaryotes, the leading strand replication apparatus consists of a DNA polymerase (pol III core), a sliding clamp (beta), and a clamp loader (gamma delta complex). The DNA primase (DnaG) is needed to form RNA primers. Normally, during replication of the lagging-strand DNA template, an RNA primer is removed either by an RNase H or by the 5 to 3 exonuclease activity of DNA pol I, and the DNA ligase joins the Okazaki fragments. In eukaryotes, three DNA polymerases (alpha, delta, and epsilon) have been identified. DNA primase forms a permanent complex with DNA polymerase alpha. PCNA and RFC function as a clamp and a clamp loader. FEN 1 and RNase H1 remove the RNA from the Okazaki fragments and DNA ligase I joins the DNA.
